Model Exported from COBRA Toolbox (pwendering/COMMIT): Reactions with no subsystem (part 5 of 7)
Organism: an organism or community that the file does not name
1589 reactions and 803 genes.

863. MNXR138714_c
   H+ + N-((R)-4-Phosphopantothenoyl)-L-cysteine -> CO2 + Pantetheine 4'-phosphate  (cytosol)
   Genes: Soil802|Soil802.peg.2893

864. MNXR138056_c
   H+ + ATP + Pantetheine 4'-phosphate -> Diphosphate + Dephospho-CoA  (cytosol)
   Genes: Soil802|Soil802.peg.2045

865. MNXR97762_c
   ATP + Dephospho-CoA -> H+ + CoA + ADP  (cytosol)
   Genes: Soil802|Soil802.peg.651

866. MNXR141973_c
   ATP + Phosphopantetheine <-> Diphosphate + Dephospho-CoA  (cytosol)
   Genes: Soil802|Soil802.peg.2045

867. MNXR141985_c
   H+ + N-((R)-4-Phosphopantothenoyl)-L-cysteine -> CO2 + Phosphopantetheine  (cytosol)
   Genes: Soil802|Soil802.peg.2893 and Soil802|Soil802.peg.2893

868. MNXR103098_c
   H+ + N-((R)-4-Phosphopantothenoyl)-L-cysteine -> CO2 + 4'-phosphopantetheine  (cytosol)
   Genes: Soil802|Soil802.peg.2893

869. MNXR95892_c
   H+ + ATP + 4'-phosphopantetheine -> Diphosphate + Dephospho-CoA  (cytosol)
   Genes: Soil802|Soil802.peg.2045

870. MNXR96945_c
   UTP + H2O + ATP + L-Glutamine -> 2 H+ + CTP + ADP + L-Glutamate + Phosphate  (cytosol)
   Genes: Soil802|Soil802.peg.2932

871. MNXR138471_c
   H+ + UTP + Alpha-D-Galactose 1-phosphate <-> Diphosphate + UDPgalactose  (cytosol)
   Genes: Soil802|Soil802.peg.3776

872. MNXR138907_c
   UDPglucose <-> UDPgalactose  (cytosol)
   Genes: Soil802|Soil802.peg.1348 or Soil802|Soil802.peg.2424 or Soil802|Soil802.peg.3043 or Soil802|Soil802.peg.3774 or Soil802|Soil802.peg.3982

873. MNXR138908_c
   UDPgalactose <-> UDP D galacto 1 4 furanose  (cytosol)
   Genes: Soil802|Soil802.peg.1678

874. MNXR105058_c
   UDP-alpha-D-galactose <-> UDP D galacto 1 4 furanose  (cytosol)
   Genes: Soil802|Soil802.peg.1678

875. MNXR100022_c
   H+ + UTP + D-Glucose 1-phosphate -> Diphosphate + UDPglucose  (cytosol)
   Genes: Soil802|Soil802.peg.1828

876. MNXR104927_c
   D-Glucose 6-phosphate + UDPglucose -> H+ + UDP + Alpha,alpha'-Trehalose 6-phosphate  (cytosol)
   Genes: Soil802|Soil802.peg.1621

877. MNXR104925_c
   H2O + Alpha,alpha'-Trehalose 6-phosphate -> D-Glucose 6-phosphate + D-Glucose  (cytosol)
   Genes: Soil802|Soil802.peg.1779

878. MNXR99909_c
   D-Glucose 6-phosphate <-> Beta D glucose 6 phosphate C6H11O9P  (cytosol)
   Genes: Soil802|Soil802.peg.615

879. MNXR99903_c
   NADP+ + Beta D glucose 6 phosphate C6H11O9P -> H+ + 6-phospho-D-glucono-1,5-lactone + NADPH  (cytosol)
   Genes: Soil802|Soil802.peg.2468 or Soil802|Soil802.peg.702

880. MNXR114219_c
   Beta D glucose 6 phosphate C6H11O9P + NAD+ <-> H+ + NADH + 6-phospho-D-glucono-1,5-lactone  (cytosol)
   Genes: Soil802|Soil802.peg.616 or Soil802|Soil802.peg.702

881. MNXR99911_c
   alpha-D-glucose 6-phosphate <-> Beta D glucose 6 phosphate C6H11O9P  (cytosol)
   Genes: Soil802|Soil802.peg.614 or Soil802|Soil802.peg.615 or Soil802|Soil802.peg.2394

882. MNXR107081_c
   beta D Glucose + ATP <-> Beta D glucose 6 phosphate C6H11O9P + ADP  (cytosol)
   Genes: Soil802|Soil802.peg.206

883. MNXR99910_c
   Beta D glucose 6 phosphate C6H11O9P <-> 2 β-D-fructofuranose 6-phosphate  (cytosol)
   Genes: Soil802|Soil802.peg.614 or Soil802|Soil802.peg.615 or Soil802|Soil802.peg.2394

884. MNXR138998_c
   ATP + 2 D-Fructose <-> ADP + 2 β-D-fructofuranose 6-phosphate  (cytosol)
   Genes: Soil802|Soil802.peg.3566

885. MNXR102536_c
   alpha-D-glucose 6-phosphate <-> 2 β-D-fructofuranose 6-phosphate  (cytosol)
   Genes: Soil802|Soil802.peg.614 or Soil802|Soil802.peg.615 or Soil802|Soil802.peg.2394

886. MNXR104285_c
   Sorbitol 6 phosphate + NAD+ <-> H+ + NADH + 2 β-D-fructofuranose 6-phosphate  (cytosol)
   Genes: Soil802|Soil802.peg.3862 or Soil802|Soil802.peg.3256 or Soil802|Soil802.peg.1998

887. MNXR101571_c
   D-Glucose 6-phosphate -> 1D-myo-Inositol 1-phosphate  (cytosol)
   Genes: Soil802|Soil802.peg.852

888. MNXR102548_c
   D-Glucose 1-phosphate <-> D-Glucose 6-phosphate  (cytosol)
   Genes: Soil802|Soil802.peg.2290 or Soil802|Soil802.peg.695 or Soil802|Soil802.peg.934

889. MNXR99912_c
   D-Glucose + Phosphate <-> D-Glucose 6-phosphate + H2O  (cytosol)
   Genes: Soil802|Soil802.peg.3006

890. MNXR142010_c
   6 Phosphosucrose + H2O <-> D-Glucose 6-phosphate + D-Fructose  (cytosol)
   Genes: Soil802|Soil802.peg.3898 or Soil802|Soil802.peg.3771 or Soil802|Soil802.peg.1802 or Soil802|Soil802.peg.888 or Soil802|Soil802.peg.3772

891. MNXR138924_c
   D-Glucose <-> D-Fructose  (cytosol)
   Genes: Soil802|Soil802.peg.3737

892. MNXR138822_c
   D-sorbitol + NAD+ <-> H+ + NADH + 2 D-Fructose  (cytosol)
   Genes: Soil802|Soil802.peg.3822 or Soil802|Soil802.peg.3858

893. MNXR140069_c
   D-glucopyranose <-> 2 D-Fructose  (cytosol)
   Genes: Soil802|Soil802.peg.3737

894. MNXR139210_c
   Stachyose + H2O <-> Manninotriose + 2 D-Fructose  (cytosol)
   Genes: Soil802|Soil802.peg.3772 or Soil802|Soil802.peg.1802

895. MNXR101747_c
   H2O + Manninotriose <-> Melibiose + D-Galactose  (cytosol)
   Genes: Soil802|Soil802.peg.2523 or Soil802|Soil802.peg.3778

896. MNXR97317_c
   Melibiose + H2O <-> D-Galactose + D-Glucose  (cytosol)
   Genes: Soil802|Soil802.peg.3778 or Soil802|Soil802.peg.2523

897. MNXR99985_c
   ATP + D-Galactose <-> H+ + Alpha-D-Galactose 1-phosphate + ADP  (cytosol)
   Genes: Soil802|Soil802.peg.2530 or Soil802|Soil802.peg.3775

898. MNXR100014_c
   H+ + UTP + Alpha-D-Galactose 1-phosphate <-> Diphosphate + UDP-alpha-D-galactose  (cytosol)
   Genes: Soil802|Soil802.peg.2529 or Soil802|Soil802.peg.3776

899. MNXR105057_c
   UDPglucose <-> UDP-alpha-D-galactose  (cytosol)
   Genes: Soil802|Soil802.peg.1348

900. MNXR140062_c
   Alpha-D-Galactose 1-phosphate + UDPglucose <-> UDP-alpha-D-galactose + α-D-glucopyranose 1-phosphate  (cytosol)
   Genes: Soil802|Soil802.peg.2529 or Soil802|Soil802.peg.3776

901. MNXR140068_c
   H+ + UTP + α-D-glucopyranose 1-phosphate <-> Diphosphate + UDPglucose  (cytosol)
   Genes: Soil802|Soil802.peg.1828

902. MNXR105063_c
   H2O + 2 NAD+ + UDPglucose -> 3 H+ + 2 NADH + UDP-D-glucuronate  (cytosol)
   Genes: Soil802|Soil802.peg.624

903. MNXR100233_c
   UDP-D-glucuronate + L-Tryptophan <-> Tryptophanyl-beta-D-glucuronide + UDP  (cytosol)

904. MNXR100157_c
   Tryptophanyl-beta-D-glucuronide + H2O -> H+ + D-Glucuronate + L-Tryptophan  (cytosol)
   Genes: Soil802|Soil802.peg.3766

905. MNXR100468_c
   D-Glucuronate <-> D-Fructuronate  (cytosol)

906. MNXR101389_c
   D-Mannonate + NAD+ <-> H+ + NADH + D-Fructuronate  (cytosol)
   Genes: Soil802|Soil802.peg.1150

907. MNXR105077_c
   alpha-D-glucose 6-phosphate + UDPglucose <-> 2 UDP + 2 Alpha,alpha'-Trehalose 6-phosphate  (cytosol)
   Genes: Soil802|Soil802.peg.1621

908. MNXR138878_c
   H2O + Alpha,alpha'-Trehalose 6-phosphate -> Phosphate + Trehalose  (cytosol)
   Genes: Soil802|Soil802.peg.1620

909. MNXR138644_c
   Trehalose <-> Maltose  (cytosol)
   Genes: Soil802|Soil802.peg.1462 or Soil802|Soil802.peg.2287

910. MNXR138047_c
   Maltose + Maltotriose -> D-Glucose + Maltotetraose  (cytosol)
   Genes: Soil802|Soil802.peg.426

911. MNXR100612_c
   ATP + D-Glucose -> H+ + D-Glucose 6-phosphate + ADP  (cytosol)
   Genes: Soil802|Soil802.peg.206 or Soil802|Soil802.peg.2800

912. MNXR95165_c
   H2O + Arbutin 6P <-> D-Glucose 6-phosphate + Quinol  (cytosol)
   Genes: Soil802|Soil802.peg.2565

913. MNXR99907_c
   D-Glucose 6-phosphate + NADP+ -> H+ + 6-phospho-D-glucono-1,5-lactone + NADPH  (cytosol)
   Genes: Soil802|Soil802.peg.616

914. MNXR121971_c
   2 D-Glucose 6-phosphate + ADPglucose -> H+ + 2 Alpha,alpha'-Trehalose 6-phosphate + ADP  (cytosol)
   Genes: Soil802|Soil802.peg.1621

915. MNXR104926_c
   H2O + Alpha,alpha'-Trehalose 6-phosphate -> TRHL + Phosphate  (cytosol)
   Genes: Soil802|Soil802.peg.1620

916. MNXR101757_c
   Maltose <-> TRHL  (cytosol)
   Genes: Soil802|Soil802.peg.1462 or Soil802|Soil802.peg.2287

917. MNXR124067_c
   TRHL + H2O -> beta D Glucose + alpha-D-glucopyranose  (cytosol)
   Genes: Soil802|Soil802.peg.1093

918. MNXR134274_c
   D-Glucose <-> beta D Glucose  (cytosol)
   Genes: Soil802|Soil802.peg.2823

919. MNXR107082_c
   alpha-D-glucopyranose <-> beta D Glucose  (cytosol)
   Genes: Soil802|Soil802.peg.2823

920. MNXR113425_c
   H2O + linamarin <-> beta D Glucose + 2-hydroxy-2-methylpropanenitrile  (cytosol)
   Genes: Soil802|Soil802.peg.145 or Soil802|Soil802.peg.166 or Soil802|Soil802.peg.1798

921. MNXR104242_c
   2 Sucrose + H2O <-> beta-D-fructofuranose + alpha-D-glucopyranose  (cytosol)
   Genes: Soil802|Soil802.peg.3238 or Soil802|Soil802.peg.899 or Soil802|Soil802.peg.3297 or Soil802|Soil802.peg.3772 or Soil802|Soil802.peg.1802

922. MNXR95167_c
   beta-D-fructofuranose + ATP -> H+ + ADP + 2 β-D-fructofuranose 6-phosphate  (cytosol)
   Genes: Soil802|Soil802.peg.3566

923. MNXR114554_c
   H2O + 1-alpha-D-[(1->4)-alpha-D-Glucosyl](n-1)-alpha-D-glucopyranoside <-> TRHL + 2 Amylose  (cytosol)
   Genes: Soil802|Soil802.peg.3253

924. MNXR115629_c
   2 Amylose -> Maltooligosyltrehalose  (cytosol)
   Genes: Soil802|Soil802.peg.3254

925. MNXR138630_c
   H2O + Maltooligosyltrehalose -> Trehalose + Maltopentaose  (cytosol)
   Genes: Soil802|Soil802.peg.3253

926. MNXR138049_c
   Maltose + Maltopentaose -> D-Glucose + Maltohexaose  (cytosol)
   Genes: Soil802|Soil802.peg.426

927. MNXR142292_c
   Maltose + Amylotriose <-> D-Glucose + Maltotetraose  (cytosol)
   Genes: Soil802|Soil802.peg.426

928. MNXR142145_c
   H2O + Amylotriose <-> Maltose + D-Glucose  (cytosol)
   Genes: Soil802|Soil802.peg.1779

929. MNXR138048_c
   Maltose + Maltotetraose -> D-Glucose + Maltopentaose  (cytosol)
   Genes: Soil802|Soil802.peg.426

930. MNXR142333_c
   H2O + Maltotetraose <-> D-Glucose + Amylotriose  (cytosol)
   Genes: Soil802|Soil802.peg.1779

931. MNXR138616_c
   H2O + Maltopentaose -> D-Glucose + Maltotetraose  (cytosol)
   Genes: Soil802|Soil802.peg.1779 or Soil802|Soil802.peg.1786

932. MNXR138615_c
   H2O + Maltotetraose -> D-Glucose + Maltotriose  (cytosol)
   Genes: Soil802|Soil802.peg.1779 or Soil802|Soil802.peg.1786

933. MNXR138614_c
   H2O + Maltotriose -> Maltose + D-Glucose  (cytosol)
   Genes: Soil802|Soil802.peg.1779 or Soil802|Soil802.peg.1786

934. MNXR138050_c
   Maltose + Maltohexaose -> D-Glucose + Maltoheptaose  (cytosol)
   Genes: Soil802|Soil802.peg.426

935. MNXR138618_c
   H2O + Maltoheptaose -> D-Glucose + Maltohexaose  (cytosol)
   Genes: Soil802|Soil802.peg.1779 or Soil802|Soil802.peg.1786

936. MNXR138617_c
   H2O + Maltohexaose -> D-Glucose + Maltopentaose  (cytosol)
   Genes: Soil802|Soil802.peg.1779 or Soil802|Soil802.peg.1786

937. MNXR101710_c
   Maltoheptaose -> Maltooligosyltrehalose  (cytosol)
   Genes: Soil802|Soil802.peg.3254

938. MNXR101350_c
   Maltose + H2O -> 2 D-Glucose  (cytosol)
   Genes: Soil802|Soil802.peg.1779 or Soil802|Soil802.peg.899

939. MNXR140010_c
   Maltotetraose + D-glucopyranose <-> 3 Maltose + Maltotriose  (cytosol)
   Genes: Soil802|Soil802.peg.426

940. MNXR113342_c
   3 Maltose + ATP -> H+ + alpha-Maltose 1-phosphate + ADP  (cytosol)
   Genes: Soil802|Soil802.peg.2288

941. MNXR114824_c
   ADPglucose + α-D-glucopyranose 1-phosphate <-> alpha-Maltose 1-phosphate + ADP  (cytosol)
   Genes: Soil802|Soil802.peg.568

942. MNXR140588_c
   3 Maltose + H2O -> 2 D-glucopyranose  (cytosol)
   Genes: Soil802|Soil802.peg.3238 or Soil802|Soil802.peg.899 or Soil802|Soil802.peg.3297

943. MNXR140070_c
   ATP + D-glucopyranose -> H+ + D-Glucose 6-phosphate + ADP  (cytosol)
   Genes: Soil802|Soil802.peg.206

944. MNXR140129_c
   α-D-glucopyranose 1-phosphate <-> 2 D-Glucose 6-phosphate  (cytosol)
   Genes: Soil802|Soil802.peg.2290 or Soil802|Soil802.peg.2475

945. MNXR101575_c
   2 D-Glucose 6-phosphate -> Inositol 3 phosphate  (cytosol)
   Genes: Soil802|Soil802.peg.852

946. MNXR101574_c
   H2O + Inositol 3 phosphate -> Myo-Inositol + Phosphate  (cytosol)
   Genes: Soil802|Soil802.peg.2411 or Soil802|Soil802.peg.258

947. MNXR100842_c
   Myo-Inositol + NAD+ -> H+ + NADH + 2-Inosose  (cytosol)
   Genes: Soil802|Soil802.peg.2735 or Soil802|Soil802.peg.862

948. MNXR137940_c
   2-Inosose -> DKDI + H2O  (cytosol)
   Genes: Soil802|Soil802.peg.863

949. MNXR139624_c
   DKDI + H2O -> H+ + 5 Deoxy glucuronic acid  (cytosol)
   Genes: Soil802|Soil802.peg.867

950. MNXR112047_c
   5 Deoxy glucuronic acid <-> DKH  (cytosol)
   Genes: Soil802|Soil802.peg.866

951. MNXR134433_c
   DKH + ATP <-> H+ + ADP + DKHP  (cytosol)
   Genes: Soil802|Soil802.peg.864 and Soil802|Soil802.peg.866

952. MNXR138244_c
   DKDI + H2O -> H+ + DKH  (cytosol)
   Genes: Soil802|Soil802.peg.867

953. MNXR140071_c
   NAD+ + D-glucopyranose <-> H+ + NADH + Gluconolactone  (cytosol)
   Genes: Soil802|Soil802.peg.3862 or Soil802|Soil802.peg.3256 or Soil802|Soil802.peg.1998 or Soil802|Soil802.peg.363

954. MNXR107037_c
   H2O + Gluconolactone -> H+ + D-Gluconate  (cytosol)
   Genes: Soil802|Soil802.peg.3848

955. MNXR95065_c
   H+ + NADPH + 5-Dehydro-D-gluconate <-> D-Gluconate + NADP+  (cytosol)
   Genes: Soil802|Soil802.peg.363

956. MNXR100390_c
   ATP + D-Gluconate -> H+ + 6-Phospho-D-gluconate + ADP  (cytosol)
   Genes: Soil802|Soil802.peg.3399

957. MNXR100389_c
   6-Phospho-D-gluconate + NADP+ -> CO2 + D-Ribulose 5-phosphate + NADPH  (cytosol)
   Genes: Soil802|Soil802.peg.814

958. MNXR97178_c
   D-Ribulose 5-phosphate -> H+ + 3,4-dihydroxy-2-butanone 4-phosphate + Formate  (cytosol)
   Genes: Soil802|Soil802.peg.3382

959. MNXR97501_c
   3,4-dihydroxy-2-butanone 4-phosphate + 4-(1-D-Ribitylamino)-5-aminouracil <-> H+ + 6,7-Dimethyl-8-(1-D-ribityl)lumazine + 2 H2O + Phosphate  (cytosol)
   Genes: Soil802|Soil802.peg.2879

960. MNXR103430_c
   H+ + 2 6,7-Dimethyl-8-(1-D-ribityl)lumazine -> Riboflavin + 4-(1-D-Ribitylamino)-5-aminouracil  (cytosol)
   Genes: Soil802|Soil802.peg.2882

961. MNXR103429_c
   Riboflavin + ATP -> H+ + FMN + ADP  (cytosol)
   Genes: Soil802|Soil802.peg.2170 or Soil802|Soil802.peg.534

962. MNXR95393_c
   FMN + H2O -> Riboflavin + Phosphate  (cytosol)
   Genes: Soil802|Soil802.peg.185

963. MNXR95501_c
   H+ + FMN + ATP -> Diphosphate + FAD  (cytosol)
   Genes: Soil802|Soil802.peg.2170

964. MNXR99607_c
   2 H+ + NADH + FMN -> Reduced FMN + NAD+  (cytosol)
   Genes: Soil802|Soil802.peg.364 or Soil802|Soil802.peg.1530

965. MNXR111259_c
   FMN + (S)-mandelate <-> Reduced FMN + phenylglyoxylate  (cytosol)
   Genes: Soil802|Soil802.peg.1324 or Soil802|Soil802.peg.3618

966. MNXR99597_c
   2 H+ + FMN + NADPH -> Reduced FMN + NADP+  (cytosol)
   Genes: Soil802|Soil802.peg.1530

967. MNXR104083_c
   D-Ribulose 5-phosphate <-> D-Xylulose 5-phosphate  (cytosol)
   Genes: Soil802|Soil802.peg.2885

968. MNXR107093_c
   D-Xylulose 5-phosphate + Phosphate -> H2O + Acetyl phosphate + Glyceraldehyde 3-phosphate  (cytosol)
   Genes: Soil802|Soil802.peg.495

969. MNXR107105_c
   D-Xylulose 5-phosphate + ribose 5 phosphate -> Sedoheptulose 7-phosphate + Glyceraldehyde 3-phosphate  (cytosol)
   Genes: Soil802|Soil802.peg.613

970. MNXR104084_c
   Alpha-D-Ribose 5-phosphate <-> D-Ribulose 5-phosphate  (cytosol)
   Genes: Soil802|Soil802.peg.3233

971. MNXR106809_c
   ribose 5 phosphate <-> D-Ribulose 5-phosphate  (cytosol)
   Genes: Soil802|Soil802.peg.3233

972. MNXR123390_c
   H+ + NADH + D-Ribulose 5-phosphate -> H2O + 1-deoxy-D-xylulose 5-phosphate + NAD+  (cytosol)
   Genes: Soil802|Soil802.peg.543 or Soil802|Soil802.peg.1337

973. MNXR102540_c
   6-Phospho-2-dehydro-D-gluconate + NADPH <-> 2 H+ + 6-Phospho-D-gluconate + NADP+  (cytosol)
   Genes: Soil802|Soil802.peg.713

974. MNXR113581_c
   6-Phospho-D-gluconate + NAD+ -> NADH + CO2 + D-Ribulose 5-phosphate  (cytosol)
   Genes: Soil802|Soil802.peg.814

975. MNXR107282_c
   6-Phospho-D-gluconate + NAD+ <-> H+ + NADH + 6-Phospho-2-dehydro-D-gluconate  (cytosol)
   Genes: Soil802|Soil802.peg.1987

976. MNXR114898_c
   H+ + 6-Phospho-2-dehydro-D-gluconate + NAD(P)H -> 6-Phospho-D-gluconate + NAD(P)+  (cytosol)
   Genes: Soil802|Soil802.peg.1987

977. MNXR117346_c
   H+ + 2,5-didehydro-D-gluconate + NAD(P)H <-> 2-keto-L-gulonate + NAD(P)+  (cytosol)
   Genes: Soil802|Soil802.peg.473

978. MNXR139050_c
   D-Gluconate -> H2O + 2-Dehydro-3-deoxy-D-gluconate  (cytosol)
   Genes: Soil802|Soil802.peg.3788

979. MNXR138209_c
   ATP + 2-Dehydro-3-deoxy-D-gluconate -> H+ + 2-Dehydro-3-deoxy-D-gluconate 6-phosphate + ADP  (cytosol)
   Genes: Soil802|Soil802.peg.3786

980. MNXR140072_c
   NADP+ + D-glucopyranose -> H+ + Gluconolactone + NADPH  (cytosol)
   Genes: Soil802|Soil802.peg.3862 or Soil802|Soil802.peg.3256 or Soil802|Soil802.peg.1998 or Soil802|Soil802.peg.363

981. MNXR107312_c
   <-> 3 Maltose  (cytosol)
   Genes: Soil802|Soil802.peg.3578 or Soil802|Soil802.peg.1462 or Soil802|Soil802.peg.2287 or Soil802|Soil802.peg.1779 or Soil802|Soil802.peg.3238

982. MNXR114560_c
   H2O + 2 Amylose <-> 3 Maltose  (cytosol)
   Genes: Soil802|Soil802.peg.3578 or Soil802|Soil802.peg.1462 or Soil802|Soil802.peg.2287 or Soil802|Soil802.peg.1779 or Soil802|Soil802.peg.3238

983. MNXR107193_c
   2 Amylose <-> 1-alpha-D-[(1->4)-alpha-D-Glucosyl](n-1)-alpha-D-glucopyranoside  (cytosol)
   Genes: Soil802|Soil802.peg.3254

984. MNXR141020_c
   H2O + 2 Alpha,alpha'-Trehalose 6-phosphate -> 2 D-Glucose 6-phosphate + D-glucopyranose  (cytosol)
   Genes: Soil802|Soil802.peg.899 or Soil802|Soil802.peg.1779 or Soil802|Soil802.peg.3238 or Soil802|Soil802.peg.3297

985. MNXR140067_c
   H+ + ATP + α-D-glucopyranose 1-phosphate -> Diphosphate + ADPglucose  (cytosol)
   Genes: Soil802|Soil802.peg.569

986. MNXR100223_c
   ADPglucose -> H+ + ADP + Glycogen  (cytosol)

987. MNXR100214_c
   Phosphate + Glycogen -> D-Glucose 1-phosphate  (cytosol)
   Genes: Soil802|Soil802.peg.2285 or Soil802|Soil802.peg.2289

988. MNXR100243_c
   H+ + ATP + D-Glucose 1-phosphate -> Diphosphate + ADPglucose  (cytosol)
   Genes: Soil802|Soil802.peg.569

989. MNXR140726_c
   ADPglucose + α-D-glucopyranose 1-phosphate -> H+ + alpha-Maltose 1-phosphate + ADP  (cytosol)
   Genes: Soil802|Soil802.peg.568

990. MNXR141930_c
   D-Glucose 1-phosphate + TTP <-> Diphosphate + dTDPglucose  (cytosol)
   Genes: Soil802|Soil802.peg.1900

991. MNXR140045_c
   H+ + DTTP + α-D-glucopyranose 1-phosphate -> Diphosphate + dTDPglucose  (cytosol)
   Genes: Soil802|Soil802.peg.1900

992. MNXR101747_c
   H2O + Manninotriose <-> 4 D-Galactose + Melibiose  (cytosol)
   Genes: Soil802|Soil802.peg.2565 or Soil802|Soil802.peg.2523 or Soil802|Soil802.peg.3778

993. MNXR138470_c
   H2O + Melibiose -> D-Galactose + D-Glucose  (cytosol)
   Genes: Soil802|Soil802.peg.1786 or Soil802|Soil802.peg.3778

994. MNXR140007_c
   H2O + Melibiose -> 4 D-Galactose + D-glucopyranose  (cytosol)
   Genes: Soil802|Soil802.peg.2523 or Soil802|Soil802.peg.3778

995. MNXR101935_c
   UDP + ATP <-> UTP + ADP  (cytosol)
   Genes: Soil802|Soil802.peg.3192

996. MNXR102055_c
   UTP + H2O -> H+ + Diphosphate + UMP  (cytosol)
   Genes: Soil802|Soil802.peg.2729

997. MNXR105173_c
   UTP + Cytidine <-> H+ + UDP + CMP  (cytosol)
   Genes: Soil802|Soil802.peg.1377

998. MNXR123400_c
   UDP + a reduced NrdH glutaredoxin-like protein -> H2O + DUDP + an oxidized NrdH glutaredoxin-like protein  (cytosol)
   Genes: Soil802|Soil802.peg.351 or Soil802|Soil802.peg.352

999. MNXR101938_c
   ATP + DUDP -> DUTP + ADP  (cytosol)
   Genes: Soil802|Soil802.peg.3192

1000. MNXR97822_c
   H2O + DUTP -> H+ + Diphosphate + DUMP  (cytosol)
   Genes: Soil802|Soil802.peg.2609 or Soil802|Soil802.peg.261

1001. MNXR102028_c
   H2O + DUMP -> Deoxyuridine + Phosphate  (cytosol)
   Genes: Soil802|Soil802.peg.1034 or Soil802|Soil802.peg.3354

1002. MNXR97817_c
   ATP + Deoxyuridine -> H+ + DUMP + ADP  (cytosol)
   Genes: Soil802|Soil802.peg.254

1003. MNXR104889_c
   5,10-Methylenetetrahydrofolate + DUMP -> DTMP + 7,8-Dihydrofolate  (cytosol)
   Genes: Soil802|Soil802.peg.3168

1004. MNXR102035_c
   H2O + DTMP -> Thymidine + Phosphate  (cytosol)
   Genes: Soil802|Soil802.peg.1034 or Soil802|Soil802.peg.3354

1005. MNXR104885_c
   ATP + Thymidine -> H+ + DTMP + ADP  (cytosol)
   Genes: Soil802|Soil802.peg.254

1006. MNXR97804_c
   DTMP + ATP -> DTDP + ADP  (cytosol)
   Genes: Soil802|Soil802.peg.1260

1007. MNXR142368_c
   NAD+ + TTP <-> H+ + DTDP + NADP+  (cytosol)
   Genes: Soil802|Soil802.peg.2939

1008. MNXR141917_c
   DTDP + ATP <-> ADP + TTP  (cytosol)
   Genes: Soil802|Soil802.peg.3192

1009. MNXR101937_c
   DTDP + ATP -> DTTP + ADP  (cytosol)
   Genes: Soil802|Soil802.peg.3192 or Soil802|Soil802.peg.3594

1010. MNXR97809_c
   H2O + DTTP -> H+ + Diphosphate + DTMP  (cytosol)
   Genes: Soil802|Soil802.peg.2609 or Soil802|Soil802.peg.2729

1011. MNXR141921_c
   DUMP + 5 10 Methylenetetrahydrofolate -> DTMP + 7,8-Dihydrofolate  (cytosol)
   Genes: Soil802|Soil802.peg.3168

1012. MNXR141008_c
   DUMP + a 5,10-methylenetetrahydrofolate -> DTMP + trans-homoaconitate  (cytosol)
   Genes: Soil802|Soil802.peg.3168

1013. MNXR139012_c
   H+ + NADPH + trans-homoaconitate <-> NADP+ + Tetrahydrofolate  (cytosol)
   Genes: Soil802|Soil802.peg.3169

1014. MNXR140064_c
   Glycine + NAD+ + Tetrahydrofolate <-> NADH + CO2 + Ammonium + a 5,10-methylenetetrahydrofolate  (cytosol)
   Genes: Soil802|Soil802.peg.446

1015. MNXR140065_c
   Tetrahydrofolate + a [glycine-cleavage complex H protein] N6-aminomethyldihydrolipoyl-L-lysine <-> Ammonium + a 5,10-methylenetetrahydrofolate + a [glycine-cleavage complex H protein] N6-dihydrolipoyl-L-lysine  (cytosol)
   Genes: Soil802|Soil802.peg.159 or Soil802|Soil802.peg.446

1016. MNXR122405_c
   NAD+ + a [glycine-cleavage complex H protein] N6-dihydrolipoyl-L-lysine <-> H+ + NADH + a [glycine-cleavage complex H protein] N6-lipoyl-L-lysine  (cytosol)
   Genes: Soil802|Soil802.peg.446 or Soil802|Soil802.peg.155

1017. MNXR115908_c
   H+ + Glycine + a [glycine-cleavage complex H protein] N6-lipoyl-L-lysine <-> CO2 + a [glycine-cleavage complex H protein] N6-aminomethyldihydrolipoyl-L-lysine  (cytosol)
   Genes: Soil802|Soil802.peg.446 or Soil802|Soil802.peg.451

1018. MNXR140084_c
   L-Serine + Tetrahydrofolate <-> H2O + Glycine + a 5,10-methylenetetrahydrofolate  (cytosol)
   Genes: Soil802|Soil802.peg.1933

1019. MNXR114983_c
   H+ + NADH + a 5,10-methylenetetrahydrofolate -> NAD+ + a 5-methyltetrahydrofolate  (cytosol)
   Genes: Soil802|Soil802.peg.225

1020. MNXR140088_c
   L-Homocysteine + a 5-methyltetrahydrofolate -> L-Methionine + Tetrahydrofolate  (cytosol)
   Genes: Soil802|Soil802.peg.529

1021. MNXR100330_c
   Glycine + 5,6,7,8-Tetrahydrofolate + NAD+ -> NADH + CO2 + Ammonium + 5,10-Methylenetetrahydrofolate  (cytosol)
   Genes: Soil802|Soil802.peg.446 or Soil802|Soil802.peg.451

1022. MNXR101750_c
   5,10-Methylenetetrahydrofolate + NAD+ -> NADH + 5,10-Methenyltetrahydrofolate  (cytosol)
   Genes: Soil802|Soil802.peg.2541

1023. MNXR101751_c
   2 H+ + NADH + 5,10-Methylenetetrahydrofolate -> 5-Methyltetrahydrofolate + NAD+  (cytosol)
   Genes: Soil802|Soil802.peg.225

1024. MNXR142121_c
   5-Methyltetrahydrofolate + NAD+ <-> H+ + NADH + 5 10 Methylenetetrahydrofolate  (cytosol)
   Genes: Soil802|Soil802.peg.225

1025. MNXR101752_c
   2 H+ + 5,10-Methylenetetrahydrofolate + NADPH -> 5-Methyltetrahydrofolate + NADP+  (cytosol)
   Genes: Soil802|Soil802.peg.225

1026. MNXR103139_c
   Glycine + ATP + 5-Phospho-beta-D-ribosylamine -> H+ + N1-(5-Phospho-D-ribosyl)glycinamide + ADP + Phosphate  (cytosol)
   Genes: Soil802|Soil802.peg.1495

1027. MNXR105160_c
   DUMP + ATP -> DUDP + ADP  (cytosol)
   Genes: Soil802|Soil802.peg.1260

1028. MNXR123415_c
   H2O + DADP + an oxidized NrdH glutaredoxin-like protein <-> ADP + a reduced NrdH glutaredoxin-like protein  (cytosol)
   Genes: Soil802|Soil802.peg.351 or Soil802|Soil802.peg.352

1029. MNXR123416_c
   H2O + DGDP + an oxidized NrdH glutaredoxin-like protein <-> GDP + a reduced NrdH glutaredoxin-like protein  (cytosol)
   Genes: Soil802|Soil802.peg.351 or Soil802|Soil802.peg.352

1030. MNXR100892_c
   H2O + ITP -> H+ + IDP + Phosphate  (cytosol)
   Genes: Soil802|Soil802.peg.1880

1031. MNXR102056_c
   H2O + ITP -> H+ + Diphosphate + IMP  (cytosol)
   Genes: Soil802|Soil802.peg.3335

1032. MNXR138530_c
   IMP + H2O + NAD+ -> H+ + NADH + Xanthosine 5'-phosphate  (cytosol)
   Genes: Soil802|Soil802.peg.1622 or Soil802|Soil802.peg.2647 or (Soil802|Soil802.peg.2647 and Soil802|Soil802.peg.2648)

1033. MNXR138486_c
   H2O + ATP + L-Glutamine + Xanthosine 5'-phosphate -> 2 H+ + Diphosphate + GMP + AMP + L-Glutamate  (cytosol)
   Genes: Soil802|Soil802.peg.2639

1034. MNXR100144_c
   GMP + ATP <-> GDP + ADP  (cytosol)
   Genes: Soil802|Soil802.peg.2895

1035. MNXR100381_c
   GMP + H2O -> Guanosine + Phosphate  (cytosol)
   Genes: Soil802|Soil802.peg.3354

1036. MNXR103345_c
   Guanosine + Phosphate <-> Guanine + Alpha-D-Ribose 1-phosphate  (cytosol)
   Genes: Soil802|Soil802.peg.2474

1037. MNXR100409_c
   Guanine + 5-Phospho-alpha-D-ribose 1-diphosphate -> Diphosphate + GMP  (cytosol)
   Genes: Soil802|Soil802.peg.419

1038. MNXR100145_c
   H+ + GMP + DATP <-> GDP + DADP  (cytosol)
   Genes: Soil802|Soil802.peg.2895

1039. MNXR95454_c
   DATP + DAMP <-> 2 DADP  (cytosol)
   Genes: Soil802|Soil802.peg.3594

1040. MNXR101940_c
   ATP + DADP -> DATP + ADP  (cytosol)
   Genes: Soil802|Soil802.peg.3192

1041. MNXR97173_c
   H2O + DATP -> H+ + Diphosphate + DAMP  (cytosol)
   Genes: Soil802|Soil802.peg.199 or Soil802|Soil802.peg.2729

1042. MNXR102036_c
   H2O + DAMP -> Deoxyadenosine + Phosphate  (cytosol)
   Genes: Soil802|Soil802.peg.3354

1043. MNXR97076_c
   H+ + H2O + Deoxyadenosine -> Ammonium + Deoxyinosine  (cytosol)
   Genes: Soil802|Soil802.peg.3653

1044. MNXR103348_c
   Phosphate + Deoxyinosine <-> Hypoxanthine + 2-deoxy-alpha-D-ribose 1-phosphate  (cytosol)
   Genes: Soil802|Soil802.peg.2474

1045. MNXR100747_c
   H2O + Hypoxanthine + NAD+ -> H+ + NADH + Xanthine  (cytosol)
   Genes: Soil802|Soil802.peg.339 or Soil802|Soil802.peg.3666 or (Soil802|Soil802.peg.1199 and Soil802|Soil802.peg.1200) or (Soil802|Soil802.peg.340 and Soil802|Soil802.peg.341)

1046. MNXR105228_c
   Xanthine + H2O + O2 -> Hydrogen peroxide + Urate  (cytosol)
   Genes: Soil802|Soil802.peg.1200

1047. MNXR112934_c
   H+ + NADH + O2 + Urate -> 5 Hydroxyisourate + H2O + NAD+  (cytosol)
   Genes: Soil802|Soil802.peg.1326

1048. MNXR110012_c
   5 Hydroxyisourate + H2O -> H+ + R Allantoin + CO2  (cytosol)

1049. MNXR108531_c
   (S)-(+)-allantoin <-> R Allantoin  (cytosol)
   Genes: Soil802|Soil802.peg.1198

1050. MNXR134600_c
   5 Hydroxyisourate + H2O -> H+ + CO2 + Allantoin  (cytosol)

1051. MNXR100652_c
   5 Hydroxyisourate + H2O -> H+ + 5 Hydroxy 2 oxo 4 ureido 2 5 dihydro 1H imidazole 5 carboxylate  (cytosol)
   Genes: Soil802|Soil802.peg.1187

1052. MNXR110387_c
   5 Hydroxy 2 oxo 4 ureido 2 5 dihydro 1H imidazole 5 carboxylate -> R Allantoin + CO2  (cytosol)

1053. MNXR110386_c
   H+ + 5 Hydroxy 2 oxo 4 ureido 2 5 dihydro 1H imidazole 5 carboxylate -> CO2 + (S)-(+)-allantoin  (cytosol)
   Genes: Soil802|Soil802.peg.1186

1054. MNXR107498_c
   H2O + (S)-(+)-allantoin -> H+ + Allantoate  (cytosol)
   Genes: Soil802|Soil802.peg.1194

1055. MNXR95768_c
   2 H+ + 2 H2O + Allantoate -> CO2 + 2 Ammonium + (-)-Ureidoglycolate  (cytosol)
   Genes: Soil802|Soil802.peg.1434

1056. MNXR106681_c
   (-)-Ureidoglycolate -> Urea + Glyoxylate  (cytosol)
   Genes: Soil802|Soil802.peg.1193

1057. MNXR100332_c
   H+ + NADPH + Glyoxylate -> Glycolate + NADP+  (cytosol)
   Genes: Soil802|Soil802.peg.1987 or Soil802|Soil802.peg.1190 or Soil802|Soil802.peg.3241

1058. MNXR100339_c
   Glycolate + Ubiquinone-8 -> Ubiquinol-8 + Glyoxylate  (cytosol)
   Genes: Soil802|Soil802.peg.3202

1059. MNXR100340_c
   Glycolate + Menaquinone 8 -> Menaquinol 8 + Glyoxylate  (cytosol)
   Genes: Soil802|Soil802.peg.3202

1060. MNXR100341_c
   2-Demethylmenaquinone 8 + Glycolate -> 2-Demethylmenaquinol 8 + Glyoxylate  (cytosol)
   Genes: Soil802|Soil802.peg.3202

1061. MNXR107497_c
   2 H+ + H2O + Allantoate -> CO2 + 2 Ammonium + (S)-ureidoglycine  (cytosol)
   Genes: Soil802|Soil802.peg.1434

1062. MNXR109676_c
   H2O + (S)-ureidoglycine -> 2 Ammonium + (-)-Ureidoglycolate  (cytosol)
   Genes: Soil802|Soil802.peg.1195

1063. MNXR105144_c
   H2O + O2 + Urate -> 5 Hydroxyisourate + Hydrogen peroxide  (cytosol)
   Genes: Soil802|Soil802.peg.1184

1064. MNXR105243_c
   Xanthine + 5-Phospho-alpha-D-ribose 1-diphosphate -> Diphosphate + XMP  (cytosol)
   Genes: Soil802|Soil802.peg.1301

1065. MNXR100384_c
   H2O + XMP + ATP + L-Glutamine -> 3 H+ + Diphosphate + GMP + AMP + L-Glutamate  (cytosol)
   Genes: Soil802|Soil802.peg.2639

1066. MNXR100382_c
   2 H+ + GMP + NADPH -> IMP + 2 Ammonium + NADP+  (cytosol)
   Genes: Soil802|Soil802.peg.2648

1067. MNXR140004_c
   IMP + L-Aspartate + GTP -> 2 H+ + GDP + Phosphate + Adenylosuccinate  (cytosol)
   Genes: Soil802|Soil802.peg.1491

1068. MNXR102030_c
   IMP + H2O -> Inosine + Phosphate  (cytosol)
   Genes: Soil802|Soil802.peg.3176 or Soil802|Soil802.peg.1574

1069. MNXR100844_c
   H2O + Inosine -> Hypoxanthine + D-Ribose  (cytosol)
   Genes: Soil802|Soil802.peg.1661 or Soil802|Soil802.peg.2659

1070. MNXR100752_c
   Hypoxanthine + 5-Phospho-alpha-D-ribose 1-diphosphate -> Diphosphate + IMP  (cytosol)
   Genes: Soil802|Soil802.peg.1301

1071. MNXR100830_c
   IMP + H2O + NAD+ <-> H+ + NADH + XMP  (cytosol)
   Genes: Soil802|Soil802.peg.2648 or Soil802|Soil802.peg.1622

1072. MNXR102029_c
   H2O + XMP -> Xanthosine + Phosphate  (cytosol)
   Genes: Soil802|Soil802.peg.1574 or Soil802|Soil802.peg.3176

1073. MNXR105245_c
   H2O + Xanthosine -> Xanthine + D-Ribose  (cytosol)
   Genes: Soil802|Soil802.peg.1661 or Soil802|Soil802.peg.2659

1074. MNXR105229_c
   H2O + Hypoxanthine + O2 <-> Xanthine + Hydrogen peroxide  (cytosol)
   Genes: Soil802|Soil802.peg.1200

1075. MNXR103431_c
   D-Ribose + ATP -> H+ + Alpha-D-Ribose 5-phosphate + ADP  (cytosol)
   Genes: Soil802|Soil802.peg.2566 or Soil802|Soil802.peg.2658 or Soil802|Soil802.peg.2723

1076. MNXR103215_c
   Alpha-D-Ribose 5-phosphate + ATP <-> H+ + AMP + 5-Phospho-alpha-D-ribose 1-diphosphate  (cytosol)
   Genes: Soil802|Soil802.peg.2764 or Soil802|Soil802.peg.523

1077. MNXR100287_c
   H2O + L-Glutamine + 5-Phospho-alpha-D-ribose 1-diphosphate -> Diphosphate + L-Glutamate + 5-Phospho-beta-D-ribosylamine  (cytosol)
   Genes: Soil802|Soil802.peg.1513 or Soil802|Soil802.peg.2978

1078. MNXR101910_c
   H+ + Nicotinate + 5-Phospho-alpha-D-ribose 1-diphosphate -> Diphosphate + Nicotinate D-ribonucleotide  (cytosol)
   Genes: Soil802|Soil802.peg.3344

1079. MNXR102027_c
   Nicotinate D-ribonucleotide + H2O -> Nicotinate D ribonucleoside + Phosphate  (cytosol)
   Genes: Soil802|Soil802.peg.3176 or Soil802|Soil802.peg.1574

1080. MNXR102011_c
   Nicotinate D ribonucleoside + Phosphate <-> H+ + Nicotinate + Alpha-D-Ribose 1-phosphate  (cytosol)
   Genes: Soil802|Soil802.peg.2474

1081. MNXR101909_c
   H2O + Nicotinate + ATP + 5-Phospho-alpha-D-ribose 1-diphosphate -> Diphosphate + Nicotinate D-ribonucleotide + ADP + Phosphate  (cytosol)
   Genes: Soil802|Soil802.peg.3344

1082. MNXR101978_c
   H+ + Nicotinate D-ribonucleotide + ATP -> Diphosphate + Deamino-NAD+  (cytosol)
   Genes: Soil802|Soil802.peg.2196

1083. MNXR97678_c
   H2O + ATP + Deamino-NAD+ + L-Glutamine -> H+ + Diphosphate + AMP + NAD+ + L-Glutamate  (cytosol)
   Genes: Soil802|Soil802.peg.761

1084. MNXR101897_c
   Ammonium + ATP + Deamino-NAD+ -> 2 H+ + Diphosphate + AMP + NAD+  (cytosol)
   Genes: Soil802|Soil802.peg.761

1085. MNXR97624_c
   H2O + Deamino-NAD+ <-> AMP + Nicotinate D-ribonucleotide  (cytosol)
   Genes: Soil802|Soil802.peg.3450

1086. MNXR103347_c
   Inosine + Phosphate <-> Hypoxanthine + Alpha-D-Ribose 1-phosphate  (cytosol)
   Genes: Soil802|Soil802.peg.2474

1087. MNXR106810_c
   Alpha-D-Ribose 1-phosphate <-> 3 ribose 5 phosphate  (cytosol)
   Genes: Soil802|Soil802.peg.2290 or Soil802|Soil802.peg.2475 or Soil802|Soil802.peg.2396 or Soil802|Soil802.peg.3571

1088. MNXR106804_c
   D-Ribose + ATP <-> H+ + ADP + ribose 5 phosphate  (cytosol)
   Genes: Soil802|Soil802.peg.2658

1089. MNXR106802_c
   ATP + ribose 5 phosphate -> H+ + AMP + 5-Phospho-alpha-D-ribose 1-diphosphate  (cytosol)
   Genes: Soil802|Soil802.peg.523

1090. MNXR101980_c
   2 H+ + Quinolinate + 5-Phospho-alpha-D-ribose 1-diphosphate -> Diphosphate + CO2 + Nicotinate D-ribonucleotide  (cytosol)
   Genes: Soil802|Soil802.peg.4029

1091. MNXR95842_c
   Diphosphate + N-(5-Phospho-D-ribosyl)anthranilate <-> 2 3 Hydroxyanthranilate + 5-Phospho-alpha-D-ribose 1-diphosphate  (cytosol)
   Genes: Soil802|Soil802.peg.192

1092. MNXR106707_c
   H+ + NADH + 2 3 Hydroxyanthranilate + O2 <-> CO2 + 2 Ammonium + Catechol + NAD+  (cytosol)
   Genes: Soil802|Soil802.peg.3177

1093. MNXR96456_c
   Catechol + O2 -> 2-Hydroxymuconate semialdehyde  (cytosol)
   Genes: Soil802|Soil802.peg.2832

1094. MNXR125782_c
   2-Hydroxymuconate semialdehyde + H2O -> 2 H+ + 2-Oxopent-4-enoate + Formate  (cytosol)
   Genes: Soil802|Soil802.peg.2623

1095. MNXR126136_c
   H2O + 2-Oxopent-4-enoate -> 4-Hydroxy-2-oxopentanoate  (cytosol)

1096. MNXR100679_c
   4-Hydroxy-2-oxopentanoate -> Pyruvate + Acetaldehyde  (cytosol)

1097. MNXR103376_c
   Cytidine + Phosphate <-> Alpha-D-Ribose 1-phosphate + Cytosine  (cytosol)
   Genes: Soil802|Soil802.peg.2500

1098. MNXR96927_c
   H+ + H2O + Cytosine -> Ammonium + Uracil  (cytosol)
   Genes: Soil802|Soil802.peg.1085

1099. MNXR140148_c
   D-Ribose + ATP -> H+ + ADP + 3 ribose 5 phosphate  (cytosol)
   Genes: Soil802|Soil802.peg.2658

1100. MNXR103349_c
   Xanthosine + Phosphate -> Xanthine + Alpha-D-Ribose 1-phosphate  (cytosol)
   Genes: Soil802|Soil802.peg.2474

1101. MNXR100383_c
   2 Ammonium + XMP + ATP -> 2 H+ + Diphosphate + GMP + AMP  (cytosol)
   Genes: Soil802|Soil802.peg.2639

1102. MNXR100845_c
   ATP + Inosine -> H+ + IMP + ADP  (cytosol)
   Genes: Soil802|Soil802.peg.177

1103. MNXR103116_c
   2-deoxy-alpha-D-ribose 1-phosphate <-> 2-Deoxy-D-ribose 5-phosphate  (cytosol)
   Genes: Soil802|Soil802.peg.3571

1104. MNXR97787_c
   2-Deoxy-D-ribose 5-phosphate -> Glyceraldehyde 3-phosphate + Acetaldehyde  (cytosol)
   Genes: Soil802|Soil802.peg.2485 or Soil802|Soil802.peg.3011

1105. MNXR96117_c
   ATP + DAMP -> DADP + ADP  (cytosol)
   Genes: Soil802|Soil802.peg.3594

1106. MNXR97145_c
   H+ + DADP + Phosphoenolpyruvate -> Pyruvate + DATP  (cytosol)
   Genes: Soil802|Soil802.peg.2844

1107. MNXR100432_c
   ATP + Guanosine -> H+ + GMP + ADP  (cytosol)
   Genes: Soil802|Soil802.peg.177

1108. MNXR100392_c
   H2O + Guanosine -> D-Ribose + Guanine  (cytosol)
   Genes: Soil802|Soil802.peg.2659

1109. MNXR138658_c
   H2O + Xanthosine 5'-phosphate -> Xanthosine + Phosphate  (cytosol)
   Genes: Soil802|Soil802.peg.3354

1110. MNXR105164_c
   Uridine + ITP -> H+ + IDP + UMP  (cytosol)
   Genes: Soil802|Soil802.peg.889

1111. MNXR100460_c
   H+ + 2 GDP + Phosphoenolpyruvate -> Pyruvate + GTP  (cytosol)
   Genes: Soil802|Soil802.peg.2844

1112. MNXR95613_c
   H+ + DGDP + Phosphoenolpyruvate -> Pyruvate + DGTP  (cytosol)
   Genes: Soil802|Soil802.peg.2844

1113. MNXR95458_c
   Adenosine + DGTP -> H+ + AMP + DGDP  (cytosol)
   Genes: Soil802|Soil802.peg.177

1114. MNXR97320_c
   ATP + DGMP <-> DGDP + ADP  (cytosol)
   Genes: Soil802|Soil802.peg.2895

1115. MNXR96118_c
   ATP + DGDP -> DGTP + ADP  (cytosol)
   Genes: Soil802|Soil802.peg.3192 or Soil802|Soil802.peg.3594

1116. MNXR102049_c
   H2O + DGTP -> H+ + Diphosphate + DGMP  (cytosol)
   Genes: Soil802|Soil802.peg.2609 or Soil802|Soil802.peg.2729

1117. MNXR102038_c
   H2O + DGMP -> Deoxyguanosine + Phosphate  (cytosol)
   Genes: Soil802|Soil802.peg.3354

1118. MNXR102057_c
   H2O + DGTP -> H+ + Inorganic triphosphate + Deoxyguanosine  (cytosol)
   Genes: Soil802|Soil802.peg.3070

1119. MNXR95451_c
   AMP + Inorganic triphosphate <-> Diphosphate + ADP  (cytosol)
   Genes: Soil802|Soil802.peg.3594

1120. MNXR103069_c
   H2O + Inorganic triphosphate -> H+ + Diphosphate + Phosphate  (cytosol)
   Genes: Soil802|Soil802.peg.3997

1121. MNXR106478_c
   ATP + NDP -> ADP + Nucleoside triphosphate  (cytosol)
   Genes: Soil802|Soil802.peg.3192

1122. MNXR101010_c
   H+ + Methylglyoxal + NADPH -> L-Lactaldehyde + NADP+  (cytosol)
   Genes: Soil802|Soil802.peg.473

1123. MNXR101018_c
   H2O + L-Lactaldehyde + NAD+ -> 2 H+ + NADH + L-Lactate  (cytosol)
   Genes: Soil802|Soil802.peg.1102 or Soil802|Soil802.peg.2486 or Soil802|Soil802.peg.3867

1124. MNXR101095_c
   L-Lactate + 2 Ferricytochrome c C42H52FeN8O6S2 -> Pyruvate + 2 Ferrocytochrome c C42H53FeN8O6S2  (cytosol)
   Genes: Soil802|Soil802.peg.3871

1125. MNXR96966_c
   0.5 O2 + 2 Ferrocytochrome c C42H53FeN8O6S2 -> H2O + 2 Ferricytochrome c C42H52FeN8O6S2  (cytosol)
   Genes: Soil802|Soil802.peg.181 and Soil802|Soil802.peg.182 and Soil802|Soil802.peg.190 and Soil802|Soil802.peg.612

1126. MNXR138955_c
   4 H+ + O2 + 4 Cytochrome c2 plus <-> 2 H2O + 4 Ferricytochrome c C42H52FeN8O6S2  (cytosol)
   Genes: Soil802|Soil802.peg.181 or Soil802|Soil802.peg.182 or Soil802|Soil802.peg.190

1127. MNXR139058_c
   H2O + Taurine + 2 Ferricytochrome c C42H52FeN8O6S2 <-> 2 H+ + 2 Ammonium + sulfoacetaldehyde + 4 Cytochrome c2 plus  (cytosol)
   Genes: Soil802|Soil802.peg.3762

1128. MNXR140037_c
   4 H+ + O2 + 8 Cytochrome c2 plus -> 2 H2O + 4 Cytochromes-C-Oxidized  (cytosol)
   Genes: Soil802|Soil802.peg.182 or Soil802|Soil802.peg.181 or Soil802|Soil802.peg.190

1129. MNXR140098_c
   L-Lactate + 2 Cytochromes-C-Oxidized -> 2 H+ + Pyruvate + 4 Cytochrome c2 plus  (cytosol)
   Genes: Soil802|Soil802.peg.1324 or Soil802|Soil802.peg.3871